One subsystem of Lactobacillus crispatus strain PSS7772C (Tjmoutinho/Lactobacillus), a genome-scale metabolic model of Lactobacillus crispatus: 6 reactions and 6 genes.
The model file names no subsystems; reactions are grouped by the subsystem or pathway that their identifiers have in BiGG, VMH, KEGG or MetaCyc, so a group may be only a fragment of its pathway.

reaction | equation | compartment | EC | gene rule | PMID
ATP:thiamine diphosphotransferase | ATP + Thiamin <-> AMP + TPP + H+ | cytosol | 2.7.6.2 | 47770__SBML_DOT$SBML_DOT__peg_._1385 | -
ATP:thiamin-phosphate phosphotransferase | ATP + H+ + Thiamine phosphate <-> ADP + TPP | cytosol | 2.7.4.16 | 47770__SBML_DOT$SBML_DOT__peg_._1055 | -
Thiamin hydrolase | H2O + Thiamin -> H+ + Toxopyrimidine + 4-Methyl-5--2-hydroxyethyl-thiazole | cytosol | 3.5.99.2 | 47770__SBML_DOT$SBML_DOT__peg_._763 | -
ATP:4-amino-5-hydroxymethyl-2-methylpyrimidine 5-phosphotransferase | ATP + Toxopyrimidine <-> ADP + H+ + 4-Amino-5-phosphomethyl-2-methylpyrimidine | cytosol | 2.7.1.49 | 47770__SBML_DOT$SBML_DOT__peg_._1199 | -
ATP:4-amino-2-methyl-5-phosphomethylpyrimidine phosphotransferase | ATP + H+ + 4-Amino-5-phosphomethyl-2-methylpyrimidine <-> ADP + 4-Amino-2-methyl-5-diphosphomethylpyrimidine | cytosol | 2.7.4.7 | 47770__SBML_DOT$SBML_DOT__peg_._1199 | -
1-Deoxy-D-xylulose-5-phosphate pyruvate-lyase (carboxylating) | Pyruvate + H+ + Glyceraldehyde3-phosphate -> CO2 + 1-deoxy-D-xylulose5-phosphate | cytosol | 2.2.1.7 | 47770__SBML_DOT$SBML_DOT__peg_._1728 or 47770__SBML_DOT$SBML_DOT__peg_._1729 | -

Subsystem: Thiamine metabolism